One subsystem of bin.2 (chinnyy/Gapseq_sponge_MAGs), a genome-scale metabolic model of an organism or community that the file does not name: 11 reactions and 2 genes.

1. Adenosine:phosphate alpha-D-ribosyltransferase, EC 2.4.2.1
   Phosphate + Adenosine <-> Adenine + Ribose 1-phosphate  (cytosol)
   Genes: contig_16_1722479_1721841
   KEGG R01561; MetaNetX MNXR103343

2. Deoxyadenosine:orthophosphate ribosyltransferase, EC 2.4.2.1
   Phosphate + Deoxyadenosine <-> Adenine + deoxyribose-1-phosphate  (cytosol)
   Genes: contig_16_1722479_1721841
   KEGG R02557; MetaNetX MNXR103344

3. Deoxyguanosine:orthophosphate ribosyltransferase, EC 2.4.2.1
   Phosphate + Deoxyguanosine <-> Guanine + deoxyribose-1-phosphate  (cytosol)
   Genes: contig_16_1722479_1721841 or contig_16_439492_440583
   KEGG R01969; MetaNetX MNXR103346

4. guanosine:phosphate alpha-D-ribosyltransferase, EC 2.4.2.1
   Phosphate + Guanosine <-> Ribose 1-phosphate + Guanine  (cytosol)
   Genes: contig_16_1722479_1721841
   KEGG R02147; MetaNetX MNXR103345

5. inosine:phosphate alpha-D-ribosyltransferase, EC 2.4.2.1
   Phosphate + Inosine <-> Ribose 1-phosphate + HYXN  (cytosol)
   Genes: contig_16_1722479_1721841
   KEGG R01863; MetaNetX MNXR103347

6. Deoxyinosine:orthophosphate ribosyltransferase, EC 2.4.2.1
   Phosphate + Deoxyinosine <-> HYXN + deoxyribose-1-phosphate  (cytosol)
   Genes: contig_16_1722479_1721841 or contig_16_439492_440583
   KEGG R02748; MetaNetX MNXR103348

7. deoxyuridine:orthophosphate 2-deoxy-D-ribosyltransferase, EC 2.4.2.1
   Phosphate + Deoxyuridine <-> Uracil + deoxyribose-1-phosphate  (cytosol)
   Genes: contig_16_1722479_1721841 or contig_16_439492_440583
   KEGG R02484; MetaNetX MNXR97818

8. purine-nucleoside:phosphate ribosyltransferase, EC 2.4.2.1
   Phosphate + Nebularine <-> Ribose 1-phosphate + Purine  (cytosol)
   Genes: contig_16_1722479_1721841
   KEGG R08368; MetaNetX MNXR103350

9. N-Ribosylnicotinamide:orthophosphate ribosyltransferase, EC 2.4.2.1
   Phosphate + N-Ribosylnicotinamide -> H+ + Ribose 1-phosphate + Nicotinamide  (cytosol)
   Genes: contig_16_1722479_1721841
   KEGG R02294; MetaNetX MNXR103048

10. Nicotinate D-ribonucleoside:orthophosphate ribosyltransferase, EC 2.4.2.1
   Phosphate + Nicotinate D-ribonucleoside -> H+ + Ribose 1-phosphate + Niacin  (cytosol)
   Genes: contig_16_1722479_1721841
   KEGG R02295; MetaNetX MNXR102011

11. Xanthosine:orthophosphate ribosyltransferase, EC 2.4.2.1
   Phosphate + Xanthosine -> Ribose 1-phosphate + XAN  (cytosol)
   Genes: contig_16_1722479_1721841
   KEGG R02297; MetaNetX MNXR103349

Subsystem: guanosine nucleotides degradation III